One subsystem of Path2Models BMID000000142568, a genome-scale metabolic model of Bacillus sp. JS: 6 reactions and 9 genes.
The model assigns no subsystems; reactions are grouped by the KEGG pathway of their KEGG reaction, so a group may be only a fragment of its pathway. Arrows are two-way because the pipeline did not curate directions.

1. R03898, EC 4.2.1.35
   H2O + citraconate(2-) <=> D-erythro-3-methylmalate(2-)  (intracellular)
   Genes: MY9_2811 or MY9_2812

2. (2R,3S)-3-methylmalate:NAD+ oxidoreductase, EC 1.1.1.85, 1.1.1.n5
   NADH(2-) + CO(2) + 2-oxobutanoate <=> D-erythro-3-methylmalate(2-) + NAD(+)  (intracellular)
   Genes: MY9_2813

3. (R)-2-Methylmalate hydro-lyase, EC 4.2.1.35
   H2O + citraconate(2-) <=> D-citramalate(2-)  (intracellular)
   Genes: MY9_2811 or MY9_2812

4. pyruvate:pyruvate acetaldehydetransferase (decarboxylating), EC 2.2.1.6, 4.1.3.18
   H(+) + 2 pyruvate <=> CO(2) + 2-acetyllactate  (intracellular)
   Genes: MY9_2816 or MY9_2817 or MY9_3660

5. 2-Acetolactate carboxy-lyase, EC 4.1.1.5
   H(+) + 2-acetyllactate <=> CO(2) + (R)-acetoin  (intracellular)
   Genes: MY9_3659

6. Itaconate:CoA ligase (ADP-forming), EC 6.2.1.5
   CoA + itaconate(2-) + ATP <=> itaconyl-CoA(5-) + ADP + phosphate  (intracellular)
   Genes: MY9_1755 or MY9_1756

Genes: MY9_2811, MY9_2812, MY9_2813, MY9_2816, MY9_2817, MY9_3660, MY9_3659, MY9_1755, MY9_1756

Subsystem: C5-Branched dibasic acid metabolism